Olsenella_uli_DSM_7084_SEED_model (Waschina/gapseqEval): genome-scale metabolic model of Olsenella uli DSM 7084
File GCF_000143845_1.sbml in the GitHub repository Waschina/gapseqEval.

The model has 974 reactions, 1142 metabolites and 410 genes. Metabolites by compartment: cytosol_0 1006, extracellular_0 136.
The model file names no subsystems; reactions are grouped by the subsystem or pathway that their identifiers have in BiGG, VMH, KEGG or MetaCyc, so a group may be only a fragment of its pathway.

Subsystems (reactions, genes):
- Reactions with no subsystem: 298, 164
- Transport: 71, 38
- Exchange and demand reactions: 71, 0
- Purine metabolism: 43, 30
- Pyrimidine metabolism: 30, 31
- Porphyrin and chlorophyll metabolism: 24, 2
- Glycine, serine and threonine metabolism: 19, 19
- Glycolysis / Gluconeogenesis: 17, 17
- Arginine and proline metabolism: 16, 9
- Cysteine and methionine metabolism: 15, 11
- Terpenoid backbone biosynthesis: 14, 6
- Nicotinate and nicotinamide metabolism: 12, 11
- Phenylalanine, tyrosine and tryptophan biosynthesis: 12, 10
- Amino sugar and nucleotide sugar metabolism: 12, 13
- Histidine metabolism: 11, 9
- Pentose phosphate pathway: 11, 13
- Pyruvate metabolism: 11, 17
- Alanine, aspartate and glutamate metabolism: 10, 11
- One carbon pool by folate: 10, 6
- Ubiquinone and other terpenoid-quinone biosynthesis: 10, 3
- Pantothenate and CoA biosynthesis: 9, 7
- Folate biosynthesis: 8, 5
- Propanoate metabolism: 8, 12
- Starch and sucrose metabolism: 8, 9
- Peptidoglycan biosynthesis: 7, 5
- Fatty acid elongation: 7, 1
- Glycerophospholipid metabolism: 7, 6
- Vitamin B6 metabolism: 7, 5
- Naphthalene degradation: 7, 3
- Citrate cycle (TCA cycle): 6, 5
- Pentose and glucuronate interconversions: 6, 6
- Valine, leucine and isoleucine biosynthesis: 6, 4
- Anthocyanin biosynthesis: 6, 1
- Glyoxylate and dicarboxylate metabolism: 6, 5
- Tryptophan metabolism: 5, 2
- Fructose and mannose metabolism: 5, 5
- Galactose metabolism: 5, 8
- Methane metabolism: 4, 4
- Streptomycin biosynthesis: 4, 4
- Phenylalanine metabolism: 4, 7
- Atrazine degradation: 4, 2
- Geraniol degradation: 4, 2
- Valine, leucine and isoleucine degradation: 4, 2
- Retinol metabolism: 4, 5
- Lysine biosynthesis: 4, 0
- Glutathione metabolism: 4, 7
- Tyrosine metabolism: 4, 3
- Thiamine metabolism: 4, 2
- alpha-Linolenic acid metabolism: 3, 1
- Taurine and hypotaurine metabolism: 3, 6
- Steroid biosynthesis: 3, 1
- Nitrogen metabolism: 3, 1
- Drug metabolism - cytochrome P450: 3, 2
- Butanoate metabolism: 3, 4
- Fatty acid biosynthesis: 3, 1
- Glycerolipid metabolism: 3, 6
- D-Glutamine and D-glutamate metabolism: 3, 1
- Benzoate degradation: 2, 1
- Limonene and pinene degradation: 2, 1
- Phosphonate and phosphinate metabolism: 2, 2
- Ascorbate and aldarate metabolism: 2, 2
- Fatty Acid Degradation: 2, 3
- Riboflavin metabolism: 2, 1
- Carbon fixation in photosynthetic organisms: 2, 3
- Primary bile acid biosynthesis: 2, 1
- Arachidonic acid metabolism: 2, 1
- Ether lipid metabolism: 2, 1
- superpathway of chorismate metabolism: 2, 2
- Polycyclic aromatic hydrocarbon degradation: 2, 1
- Lysine degradation: 2, 1
- Chloroalkane and chloroalkene degradation: 2, 2
- D-Alanine metabolism: 2, 2
- Carotenoid biosynthesis: 2, 1
- Zeatin biosynthesis: 2, 1
- long-chain fatty acid activation: 2, 1
- Drug metabolism - other enzymes: 2, 2
- methylglyoxal degradation VI: 1, 1
- S-adenosyl-L-methionine cycle I: 1, 1
- superpathway of purines degradation in plants: 1, 1
- (aminomethyl)phosphonate degradation: 1, 2
- pyruvate fermentation to opines: 1, 1
- fructan biosynthesis: 1, 1
- citrate lyase activation: 1, 1
- Sphingolipid metabolism: 1, 4
- Clavulanic acid biosynthesis: 1, 1
- acetyl-CoA fermentation to butanoate II: 1, 1
- superoxide radicals degradation: 1, 1
- rubber biosynthesis: 1, 1
- beta-Alanine metabolism: 1, 1
- sophoraflavanone G biosynthesis: 1, 1
- glycerol degradation V: 1, 1
- Inositol phosphate metabolism: 1, 1
- ATP biosynthesis: 1, 4
- Caprolactam degradation: 1, 1
- Lipopolysaccharide biosynthesis: 1, 1
- superpathway of methylglyoxal degradation: 1, 1
- Toluene degradation: 1, 1
- Cyanoamino acid metabolism: 1, 1
- Metabolism of xenobiotics by cytochrome P450: 1, 2
- L-lysine biosynthesis V: 1, 1
- Sesquiterpenoid and triterpenoid biosynthesis: 1, 1
- sedoheptulose bisphosphate bypass: 1, 1
- C5-Branched dibasic acid metabolism: 1, 1
- 2'-deoxymugineic acid phytosiderophore biosynthesis: 1, 1
- superpathway of ergosterol biosynthesis I: 1, 0
- poly(ribitol phosphate) wall teichoic acid biosynthesis I (B. subtilis): 1, 0
- L-leucine degradation I: 1, 0
- trehalose biosynthesis I: 1, 0
- L-isoleucine degradation I: 1, 0
- enterobacterial common antigen biosynthesis: 1, 0
- Bisphenol degradation: 1, 0

Biomass reaction GramPositiveBiomass auto biomass: 0.0173844 dGTP + 0.323695 L-Lysine + 0.0424026 GTP + 0.113498 L-Methionine + 0.0544956 L-Tryptophan + 0.00858713 Anteisoheptadecanoylcardiolipin (B. subtilis) + 0.00858713 Dianteisoheptadecanoylphosphatidylglycerol + 0.00793966 Calomide + 0.148326 L-Aspartate + 0.307716 L-Valine + 0.00793966 2-Demethylmenaquinone 8 + 0.00180606 Isoheptadecanoyllipoteichoic acid (n=24), linked, N-acetyl-D-glucosamine + 0.00793966 TPP + 0.00948486 TTP + 0.00793966 FAD + 0.00793966 Ca2+ + 0.00793966 NAD + DNA replication + 0.00793966 Riboflavin + 41.2914 ATP + 0.193398 L-Arginine + 0.00793966 Siroheme + 0.00948486 dATP + 0.00793966 Spermidine + 0.0819482 L-Histidine + 0.00180606 Isoheptadecanoyllipoteichoic acid (n=24), linked, D-alanine substituted + 0.00180606 Stearoyllipoteichoic acid (n=24), linked, glucose substituted + 0.00793966 Tetrahydrofolate + 0.0173844 dCTP + 0.00793966 CoA + 0.00180606 Isoheptadecanoyllipoteichoic acid (n=24), linked, glucose substituted + 0.409331 Glycine + 0.00180606 Stearoyllipoteichoic acid (n=24), linked, N-acetyl-D-glucosamine + 0.00858713 Phosphatidylglycerol dioctadecanoyl + 0.00793966 Menaquinone 8 + 0.00858713 Isoheptadecanoylcardiolipin (B. subtilis) + 0.00793966 Cu2+ + 0.00793966 Sulfate + 0.176189 L-Phenylalanine + 0.216753 L-Serine + 0.00180606 glycerol teichoic acid (n=45), linked, glucose substituted + 0.0261242 CTP + 0.00793966 fe3 + 0.00180606 Bactoprenyl diphosphate + 0.00793966 Putrescine + 0.0282247 UTP + 0.11104 L-Tyrosine + 0.00793966 ACP + 0.00793966 Co2+ + 0.00793966 Ubiquinone-8 + 0.00180606 glycerol teichoic acid (n=45), linked, unsubstituted + 0.270429 L-Isoleucine + 0.00180606 glycerol teichoic acid (n=45), linked, D-ala substituted + 0.00180606 Anteisoheptadecanoyllipoteichoic acid (n=24), linked, N-acetyl-D-glucosamine + 0.056954 L-Cysteine + 0.00793966 10-Formyltetrahydrofolate + 0.161028 L-Proline + 0.267561 L-Alanine + 0.00793966 K+ + 0.00180606 Peptidoglycan polymer (n subunits) + 0.00793966 Cl- + 0.148326 L-Asparagine + 0.00858713 phosphatidylethanolamine dioctadecanoyl + 0.261005 L-Glutamine + 0.00180606 Stearoyllipoteichoic acid (n=24), linked, unsubstituted + 0.186842 L-Threonine + 0.00793966 Fe2+ + 0.00793966 S-Adenosyl-L-methionine + 0.00793966 Mg + 0.00858713 Diisoheptadecanoylphosphatidylglycerol + 0.00180606 Isoheptadecanoyllipoteichoic acid (n=24), linked, unsubstituted + 0.00793966 GSH + Protein biosynthesis + RNA transcription + 0.00793966 NADP + 41.257 H+ + 0.00793966 Mn2+ + 0.00180606 Stearoyllipoteichoic acid (n=24), linked, D-alanine substituted + 0.00180606 Anteisoheptadecanoyllipoteichoic acid (n=24), linked, unsubstituted + 0.00180606 tcam + 0.261005 L-Glutamate + 0.00793966 5-Methyltetrahydrofolate + 0.00858713 Dianteisoheptadecanoylphosphatidylethanolamine + 0.00793966 Heme + 0.00793966 Pyridoxal phosphate + 0.00793966 Zn2+ + 0.00858713 Stearoylcardiolipin (B. subtilis) + 0.00180606 Anteisoheptadecanoyllipoteichoic acid (n=24), linked, D-alanine substituted + 0.00180606 Anteisoheptadecanoyllipoteichoic acid (n=24), linked, glucose substituted + 0.34746 L-Leucine + 0.00858713 Diisoheptadecanoylphosphatidylethanolamine => 0.00793966 apo-ACP + 41.2491 Phosphate + 0.184885 PPi + 0.00793966 Cobinamide + Biomass + 0.00722423 Peptidoglycan polymer (n-1 subunits) + 41.257 ADP + 0.00793966 Dimethylbenzimidazole + 45.354 H2O